De Novo Purine Biosynthesis in an organism or community that the file does not name
Subsystem of 2016_06_29_EIs (marichards/methanococcus), a genome-scale metabolic model of an organism or community that the file does not name. It holds 12 reactions and 12 genes.

- H2O + IMP <=> FAICAR in the cytosol. IMP 1,2-hydrolase (decyclizing) (EC 3.5.4.10), encoded by MMP1373 or MMP1310.
- AICAR + 5-Formyl-H4MPT <=> H4MPT + FAICAR in the cytosol. Formyl-H4MPT AICAR Formyltransferase, no gene assigned.
- Adenylosuccinate <=> Fumarate + AMP in the cytosol. N6-(1,2-Dicarboxyethyl)AMP AMP-lyase (EC 4.3.2.2), encoded by MMP0971.
- SAICAR <=> Fumarate + AICAR in the cytosol. 1-(5'-Phosphoribosyl)-5-amino-4-(N-succinocarboxamide)-imidazole (EC 4.3.2.2), encoded by MMP0971.
- H2O + L-Glutamine + PRPP => PPi + L-Glutamate + 5-Phosphoribosylamine in the cytosol. 5-Phosphoribosylamine:pyrophosphate phosphoribosyltransferase (EC 2.4.2.14), encoded by MMP1146.
- ATP + Glycine + 5-Phosphoribosylamine => H+ + Phosphate + ADP + GAR in the cytosol. 5-Phospho-D-ribosylamine:glycine ligase (ADP-forming) (EC 6.3.4.13), encoded by MMP0392.
- Formate + ATP + GAR => H+ + Phosphate + ADP + N-Formyl-GAR in the cytosol. glycinamide ribonucleotide transformylase (EC 2.1.2.-), encoded by MMP0123.
- H2O + ATP + L-Glutamine + N-Formyl-GAR => H+ + Phosphate + ADP + 5'-Phosphoribosylformylglycinamidine + L-Glutamate in the cytosol. 5'-Phosphoribosylformylglycinamide:L-glutamine amido-ligase (EC 6.3.5.3), encoded by MMP0178 or MMP0179.
- ATP + 5'-Phosphoribosylformylglycinamidine <=> H+ + Phosphate + ADP + AIR in the cytosol. 2-(Formamido)-N1-(5-phosphoribosyl)acetamidine cyclo-ligase (EC 6.3.3.1), encoded by MMP1254 or MMP0882.
- ATP + AIR + H2CO3 => H+ + Phosphate + 5'-Phosphoribosyl-4-carboxy-5-aminoimidazole + ADP in the cytosol. NCAIR synthetase and NCAIR mutase, encoded by MMP0282.
- 5'-Phosphoribosyl-4-carboxy-5-aminoimidazole + ATP + L-Aspartate <=> 2 H+ + Phosphate + ADP + SAICAR in the cytosol. 1-(5-Phosphoribosyl)-5-amino-4-carboxyimidazole:L-aspartate ligase (EC 6.3.2.6), encoded by MMP0540.
- H+ + 5'-Phosphoribosyl-4-carboxy-5-aminoimidazole => CO2 + AIR in the cytosol. 1-(5-Phospho-D-ribosyl)-5-amino-4-imidazolecarboxylate carboxy-lyase (EC 4.1.1.21), encoded by MMP0282.